Pathway: Degradation of aromatic compounds - Kocuria rosea
KEGG pathway krs01220
Organism: Kocuria rosea (Prokaryotes > Bacteria > Actinomycetota > Kocuria)
The steps and any description are KEGG's general ones. This genome's genes are matched to them by orthology.
Class: Pathway map

Benzoate degradation, benzoate => catechol / methylbenzoate => methylcatechol (module M00551, complete in this genome):
(1) Benzoate => (1R,6S)-1,6-Dihydroxycyclohexa-2,4-diene-1-carboxylate. Benzoate + NADH + H+ + Oxygen <=> (1R,6S)-1,6-Dihydroxycyclohexa-2,4-diene-1-carboxylate + NAD+ (R05621, EC 1.14.12.10). Catalysed by benzoate/toluate 1,2-dioxygenase subunit alpha: benA (EQG70_04360); benzoate/toluate 1,2-dioxygenase subunit beta: benB (EQG70_04355); benzoate/toluate 1,2-dioxygenase reductase component: EQG70_04350.
(2) (1R,6S)-1,6-Dihydroxycyclohexa-2,4-diene-1-carboxylate => Catechol. (1R,6S)-1,6-Dihydroxycyclohexa-2,4-diene-1-carboxylate + NAD+ <=> Catechol + NADH + CO2 + H+ (R00813, EC 1.3.1.25). Catalysed by dihydroxycyclohexadiene carboxylate dehydrogenase: EQG70_04345.
(3) New starting compound: Toluate => cis-1,2-Dihydroxy-4-methylcyclohexa-3,5-diene-1-carboxylate. Toluate + Oxygen + NADH + H+ <=> cis-1,2-Dihydroxy-4-methylcyclohexa-3,5-diene-1-carboxylate + NAD+ (R05290, EC 1.14.12.-). Catalysed by benzoate/toluate 1,2-dioxygenase subunit alpha: benA; benzoate/toluate 1,2-dioxygenase subunit beta: benB; benzoate/toluate 1,2-dioxygenase reductase component: EQG70_04350.
(4) cis-1,2-Dihydroxy-4-methylcyclohexa-3,5-diene-1-carboxylate => 4-Methylcatechol. cis-1,2-Dihydroxy-4-methylcyclohexa-3,5-diene-1-carboxylate + NAD+ <=> 4-Methylcatechol + CO2 + NADH + H+ (R05292, EC 1.3.1.67). Catalysed by dihydroxycyclohexadiene carboxylate dehydrogenase: EQG70_04345.
(5) New starting compound: o-Toluate => 1,2-Dihydroxy-6-methylcyclohexa-3,5-dienecarboxylate. o-Toluate + Oxygen + NADH + H+ <=> 1,2-Dihydroxy-6-methylcyclohexa-3,5-dienecarboxylate + NAD+ (R05428, EC 1.14.12.-). Catalysed by benzoate/toluate 1,2-dioxygenase subunit alpha: benA; benzoate/toluate 1,2-dioxygenase subunit beta: benB; benzoate/toluate 1,2-dioxygenase reductase component: EQG70_04350.
(6) 1,2-Dihydroxy-6-methylcyclohexa-3,5-dienecarboxylate => 2,3-Dihydroxytoluene. 1,2-Dihydroxy-6-methylcyclohexa-3,5-dienecarboxylate + NAD+ <=> 2,3-Dihydroxytoluene + NADH + CO2 + H+ (R05314, EC 1.3.1.68). Catalysed by dihydroxycyclohexadiene carboxylate dehydrogenase: EQG70_04345.
(7) New starting compound: m-Methylbenzoate => 1,6-Dihydroxy-5-methylcyclohexa-2,4-dienecarboxylate. m-Methylbenzoate + NADH + Oxygen + H+ <=> 1,6-Dihydroxy-5-methylcyclohexa-2,4-dienecarboxylate + NAD+ (R05665, EC 1.14.12.-). Catalysed by benzoate/toluate 1,2-dioxygenase subunit alpha: benA; benzoate/toluate 1,2-dioxygenase subunit beta: benB; benzoate/toluate 1,2-dioxygenase reductase component: EQG70_04350.
(8) 1,6-Dihydroxy-5-methylcyclohexa-2,4-dienecarboxylate => 2,3-Dihydroxytoluene. 1,6-Dihydroxy-5-methylcyclohexa-2,4-dienecarboxylate + NAD+ <=> 2,3-Dihydroxytoluene + CO2 + NADH + H+ (R05309, EC 1.3.1.-). Catalysed by dihydroxycyclohexadiene carboxylate dehydrogenase: EQG70_04345.

Xylene degradation, xylene => methylbenzoate (module M00537, partly present):
(1) p-Xylene => 4-Methylbenzyl alcohol. Reaction R05288. No gene is listed for this step.
(2) 4-Methylbenzyl alcohol => p-Tolualdehyde. 4-Methylbenzyl alcohol + NAD+ <=> p-Tolualdehyde + NADH + H+ (R05282, EC 1.1.1.90). Catalysed by aryl-alcohol dehydrogenase: EQG70_16615.
(3) p-Tolualdehyde => Toluate. p-Tolualdehyde + NADP+ + H2O <=> Toluate + NADPH + H+ (R05289, EC 1.2.1.28). Catalysed by benzaldehyde dehydrogenase (NAD): EQG70_02635.
(4) New starting compound: o-Xylene => 2-Methylbenzyl alcohol. Reaction R05442. No gene is listed for this step.
(5) 2-Methylbenzyl alcohol => 2-Methylbenzaldehyde. 2-Methylbenzyl alcohol + NAD+ <=> 2-Methylbenzaldehyde + NADH + H+ (R05348, EC 1.1.1.90). Catalysed by aryl-alcohol dehydrogenase: EQG70_16615.
(6) 2-Methylbenzaldehyde => o-Toluate. 2-Methylbenzaldehyde + NADP+ + H2O <=> o-Toluate + NADPH + H+ (R05663, EC 1.2.1.28). Catalysed by benzaldehyde dehydrogenase (NAD): EQG70_02635.
(7) New starting compound: m-Xylene => 3-Methylbenzyl alcohol. Reaction R05443. No gene is listed for this step.
(8) 3-Methylbenzyl alcohol => 3-Methylbenzaldehyde. 3-Methylbenzyl alcohol + NAD+ <=> 3-Methylbenzaldehyde + NADH + H+ (R05347, EC 1.1.1.90). Catalysed by aryl-alcohol dehydrogenase: EQG70_16615.
(9) 3-Methylbenzaldehyde => m-Methylbenzoate. 3-Methylbenzaldehyde + NADP+ + H2O <=> m-Methylbenzoate + NADPH + H+ (R05664, EC 1.2.1.28). Catalysed by benzaldehyde dehydrogenase (NAD): EQG70_02635.

Catechol ortho-cleavage, catechol => 3-oxoadipate (module M00568, partly present):
(1) Catechol => cis,cis-Muconate. Catechol + Oxygen <=> cis,cis-Muconate (R00817, EC 1.13.11.1). Catalysed by catechol 1,2-dioxygenase: catA (EQG70_04365).
(2) cis,cis-Muconate => (S)-5-Oxo-2,5-dihydrofuran-2-acetate. Reaction R06989. No gene is listed for this step.
(3) (S)-5-Oxo-2,5-dihydrofuran-2-acetate <=> 2-Oxo-2,3-dihydrofuran-5-acetate (R06990, EC 5.3.3.4). Catalysed by muconolactone D-isomerase: catC (EQG70_04335).
(4) 2-Oxo-2,3-dihydrofuran-5-acetate => 3-Oxoadipate. 2-Oxo-2,3-dihydrofuran-5-acetate + H2O <=> 3-Oxoadipate (R02991, EC 3.1.1.24). Catalysed by 3-oxoadipate enol-lactonase: EQG70_03450.

Toluene degradation, toluene => benzoate (module M00538, partly present):
(1) Toluene => Benzyl alcohol. Reaction R02550. No gene is listed for this step.
(2) Benzyl alcohol => Benzaldehyde. Benzyl alcohol + NAD+ <=> Benzaldehyde + NADH + H+ (R01763, EC 1.1.1.90). Catalysed by aryl-alcohol dehydrogenase: EQG70_16615.
(3) Benzaldehyde => Benzoate. Benzaldehyde + NAD+ + H2O <=> Benzoate + NADH + H+ (R01419, EC 1.2.1.28). Catalysed by benzaldehyde dehydrogenase (NAD): EQG70_02635.

Further reactions:
- Catechol => 2-Hydroxymuconate semialdehyde. Catechol + Oxygen <=> 2-Hydroxymuconate semialdehyde (R00816, EC 1.13.11.2). Catalysed by catechol 2,3-dioxygenase: EQG70_17560; catechol 2,3-dioxygenase: EQG70_01130.
- 2-Hydroxymuconate <=> gamma-Oxalocrotonate (R03966, EC 5.3.2.6). Catalysed by 4-oxalocrotonate tautomerase: EQG70_17840.
- 4-Methylcatechol => 2-Hydroxy-5-methyl-cis,cis-muconic semialdehyde. 4-Methylcatechol + Oxygen <=> 2-Hydroxy-5-methyl-cis,cis-muconic semialdehyde (R05295, EC 1.13.11.2). Catalysed by catechol 2,3-dioxygenase: EQG70_17560; catechol 2,3-dioxygenase: EQG70_01130.
- 2-Hydroxy-5-methyl-cis,cis-muconate <=> 2-Oxo-5-methyl-cis-muconate (R05389, EC 5.3.2.6). Catalysed by 4-oxalocrotonate tautomerase: EQG70_17840.
- trans-Cinnamate => cis-3-(3-Carboxyethenyl)-3,5-cyclohexadiene-1,2-diol. trans-Cinnamate + Oxygen + NADH + H+ <=> cis-3-(3-Carboxyethenyl)-3,5-cyclohexadiene-1,2-diol + NAD+ (R06783, EC 1.14.12.19). Catalysed by 3-phenylpropionate/trans-cinnamate dioxygenase ferredoxin component: EQG70_16580.
- trans-3-Hydroxycinnamate => trans-2,3-Dihydroxycinnamate. trans-3-Hydroxycinnamate + Oxygen + NADH + H+ <=> trans-2,3-Dihydroxycinnamate + H2O + NAD+ (R06787, EC 1.14.13.127). Catalysed by 3-(3-hydroxy-phenyl)propionate hydroxylase: EQG70_03430.
- 2-Hydroxycyclohexane-1-carbonyl-CoA => 2-Oxocyclohexane-1-carbonyl-CoA. 2-Hydroxycyclohexane-1-carbonyl-CoA + NAD+ <=> 2-Oxocyclohexane-1-carbonyl-CoA + NADH + H+ (R05582, EC 1.1.1.-). Catalysed by 2-hydroxycyclohexanecarboxyl-CoA dehydrogenase: EQG70_16855.
- 4-Methylcatechol => 3-Methyl-cis,cis-hexadienedioate. 4-Methylcatechol + Oxygen <=> 3-Methyl-cis,cis-hexadienedioate (R05299, EC 1.13.11.1). Catalysed by catechol 1,2-dioxygenase: catA.
- Toluate => cis-1,2-Dihydroxy-4-methylcyclohexa-3,5-diene-1-carboxylate. Toluate + Oxygen + NADPH + H+ <=> cis-1,2-Dihydroxy-4-methylcyclohexa-3,5-diene-1-carboxylate + NADP+ (R05291, EC 1.14.12.-). Catalysed by benzoate/toluate 1,2-dioxygenase subunit alpha: benA; benzoate/toluate 1,2-dioxygenase subunit beta: benB; benzoate/toluate 1,2-dioxygenase reductase component: EQG70_04350.
- cis-1,2-Dihydroxy-4-methylcyclohexa-3,5-diene-1-carboxylate => 4-Methylcatechol. cis-1,2-Dihydroxy-4-methylcyclohexa-3,5-diene-1-carboxylate + NADP+ <=> 4-Methylcatechol + CO2 + NADPH + H+ (R05293, EC 1.3.1.67). Catalysed by dihydroxycyclohexadiene carboxylate dehydrogenase: EQG70_04345.
- 3,4-Dihydroxybenzoate => 3-Carboxy-cis,cis-muconate. 3,4-Dihydroxybenzoate + Oxygen <=> 3-Carboxy-cis,cis-muconate (R01631, EC 1.13.11.3). Catalysed by protocatechuate 3,4-dioxygenase, alpha subunit: pcaG (EQG70_05740); protocatechuate 3,4-dioxygenase, beta subunit: pcaH (EQG70_05735).
- 3-Carboxy-cis,cis-muconate => 2-Carboxy-2,5-dihydro-5-oxofuran-2-acetate. 2-Carboxy-2,5-dihydro-5-oxofuran-2-acetate <=> 3-Carboxy-cis,cis-muconate (R03307, EC 5.5.1.2). Catalysed by 3-carboxy-cis,cis-muconate cycloisomerase: EQG70_05745.
- 2-Carboxy-2,5-dihydro-5-oxofuran-2-acetate => 2-Oxo-2,3-dihydrofuran-5-acetate. 2-Carboxy-2,5-dihydro-5-oxofuran-2-acetate <=> 2-Oxo-2,3-dihydrofuran-5-acetate + CO2 (R03470, EC 4.1.1.44). Catalysed by 4-carboxymuconolactone decarboxylase: pcaC (EQG70_05755).
- 4-Hydroxybenzoate => 3,4-Dihydroxybenzoate. 4-Hydroxybenzoate + Oxygen + NADPH + H+ <=> 3,4-Dihydroxybenzoate + NADP+ + H2O (R01298, EC 1.14.13.2). Catalysed by p-hydroxybenzoate 3-monooxygenase: EQG70_05730.
- Benzoate => (1R,6S)-1,6-Dihydroxycyclohexa-2,4-diene-1-carboxylate. Benzoate + NADPH + H+ + Oxygen <=> (1R,6S)-1,6-Dihydroxycyclohexa-2,4-diene-1-carboxylate + NADP+ (R05622, EC 1.14.12.10). Catalysed by benzoate/toluate 1,2-dioxygenase subunit alpha: benA; benzoate/toluate 1,2-dioxygenase subunit beta: benB; benzoate/toluate 1,2-dioxygenase reductase component: EQG70_04350.
- 2,3-Dihydroxytoluene => 2-Hydroxy-6-keto-2,4-heptadienoate. 2,3-Dihydroxytoluene + Oxygen <=> 2-Hydroxy-6-keto-2,4-heptadienoate (R04089, EC 1.13.11.2). Catalysed by catechol 2,3-dioxygenase: EQG70_17560; catechol 2,3-dioxygenase: EQG70_01130.
- 3-Hydroxybenzaldehyde => 3-Hydroxybenzoate. 3-Hydroxybenzaldehyde + NAD+ + H2O <=> 3-Hydroxybenzoate + NADH + H+ (R07667, EC 1.2.1.28). Catalysed by benzaldehyde dehydrogenase (NAD): EQG70_02635.
- epsilon-Caprolactone => 6-Hydroxyhexanoic acid. epsilon-Caprolactone + H2O <=> 6-Hydroxyhexanoic acid (R03751, EC 3.1.1.83). Catalysed by epsilon-lactone hydrolase: EQG70_17605.
- 3-Vinylcatechol => 2-Hydroxy-6-oxoocta-2,4,7-trienoate. 3-Vinylcatechol + Oxygen <=> 2-Hydroxy-6-oxoocta-2,4,7-trienoate (R05404, EC 1.13.11.2). Catalysed by catechol 2,3-dioxygenase: EQG70_17560; catechol 2,3-dioxygenase: EQG70_01130.
- 2-Chloromaleylacetate => 2-Maleylacetate. 2-Chloromaleylacetate + NADH <=> 2-Maleylacetate + NAD+ + Cl- (R05355, EC 1.3.1.32). Catalysed by maleylacetate reductase: EQG70_02220.
- (4R,7R)-4-Isopropenyl-7-methyl-2-oxo-oxepanone => (3R)-6-Hydroxy-3-isopropenyl-heptanoate. (4R,7R)-4-Isopropenyl-7-methyl-2-oxo-oxepanone + H2O <=> (3R)-6-Hydroxy-3-isopropenyl-heptanoate (R06390, EC 3.1.1.83). Catalysed by epsilon-lactone hydrolase: EQG70_17605.
- 3-(3-Hydroxyphenyl)propanoic acid => 3-(2,3-Dihydroxyphenyl)propanoate. 3-(3-Hydroxyphenyl)propanoic acid + Oxygen + NADH + H+ <=> 3-(2,3-Dihydroxyphenyl)propanoate + H2O + NAD+ (R06786, EC 1.14.13.127). Catalysed by 3-(3-hydroxy-phenyl)propionate hydroxylase: EQG70_03430.
- Phenylpropanoate => cis-3-(Carboxy-ethyl)-3,5-cyclo-hexadiene-1,2-diol. Phenylpropanoate + Oxygen + NADH + H+ <=> cis-3-(Carboxy-ethyl)-3,5-cyclo-hexadiene-1,2-diol + NAD+ (R06782, EC 1.14.12.19). Catalysed by 3-phenylpropionate/trans-cinnamate dioxygenase ferredoxin component: EQG70_16580.
- 1-Hydroxymethylnaphthalene => 1-Naphthaldehyde. 1-Hydroxymethylnaphthalene + NAD+ <=> 1-Naphthaldehyde + NADH + H+ (R06917, EC 1.1.1.1). Catalysed by alcohol dehydrogenase, propanol-preferring: adhP (EQG70_12275), EQG70_16005.
- (2-Naphthyl)methanol => 2-Naphthaldehyde. (2-Naphthyl)methanol + NAD+ <=> 2-Naphthaldehyde + NADH + H+ (R06927, EC 1.1.1.1). Catalysed by alcohol dehydrogenase, propanol-preferring: adhP, EQG70_16005.
- 2-Bromomaleylacetate => 2-Maleylacetate. 2-Bromomaleylacetate + NADH + H+ <=> 2-Maleylacetate + NAD+ + Bromide (R07781, EC 1.3.1.32). Catalysed by maleylacetate reductase: EQG70_02220.
- 2-Fluorobenzoate => 6-Fluorocyclohexadiene-cis,cis-1,2-diol-1-carboxylate. 2-Fluorobenzoate + NADH + H+ + Oxygen <=> 6-Fluorocyclohexadiene-cis,cis-1,2-diol-1-carboxylate + NAD+ (R08101, EC 1.14.12.10). Catalysed by benzoate/toluate 1,2-dioxygenase subunit alpha: benA; benzoate/toluate 1,2-dioxygenase subunit beta: benB; benzoate/toluate 1,2-dioxygenase reductase component: EQG70_04350.
- 3-Fluorobenzoate => 5-Fluorocyclohexadiene-cis,cis-1,2-diol-1-carboxylate. 3-Fluorobenzoate + NADH + H+ + Oxygen <=> 5-Fluorocyclohexadiene-cis,cis-1,2-diol-1-carboxylate + NAD+ (R08109, EC 1.14.12.10). Catalysed by benzoate/toluate 1,2-dioxygenase subunit alpha: benA; benzoate/toluate 1,2-dioxygenase subunit beta: benB; benzoate/toluate 1,2-dioxygenase reductase component: EQG70_04350.
- 5-Fluorocyclohexadiene-cis,cis-1,2-diol-1-carboxylate => 4-Fluorocatechol. 5-Fluorocyclohexadiene-cis,cis-1,2-diol-1-carboxylate + NAD+ <=> 4-Fluorocatechol + NADH + CO2 + H+ (R08112, EC 1.3.1.25). Catalysed by dihydroxycyclohexadiene carboxylate dehydrogenase: EQG70_04345.
- 4-Fluorobenzoate => 4-Fluorocyclohexadiene-cis,cis-1,2-diol-1-carboxylate. 4-Fluorobenzoate + NADH + H+ + Oxygen <=> 4-Fluorocyclohexadiene-cis,cis-1,2-diol-1-carboxylate + NAD+ (R08110, EC 1.14.12.10). Catalysed by benzoate/toluate 1,2-dioxygenase subunit alpha: benA; benzoate/toluate 1,2-dioxygenase subunit beta: benB; benzoate/toluate 1,2-dioxygenase reductase component: EQG70_04350.
- 4-Fluorocyclohexadiene-cis,cis-1,2-diol-1-carboxylate => 4-Fluorocatechol. 4-Fluorocyclohexadiene-cis,cis-1,2-diol-1-carboxylate + NAD+ <=> 4-Fluorocatechol + NADH + CO2 + H+ (R08113, EC 1.3.1.25). Catalysed by dihydroxycyclohexadiene carboxylate dehydrogenase: EQG70_04345.

Modules complete in this genome:
- Benzoate degradation, benzoate => catechol / methylbenzoate => methylcatechol (M00551)
